Taurine and hypotaurine metabolism - Streptomyces sp. MOE7
KEGG pathway stro00430
Organism: Streptomyces sp. MOE7 (Prokaryotes > Bacteria > Actinomycetota > Streptomyces)
Derived from the reference map by orthology, which does not show that the pathway is active here.
Class: Metabolism > Metabolism of other amino acids

Phosphate acetyltransferase-acetate kinase pathway, acetyl-CoA => acetate (module M00579, complete in this genome):
Step 1: Acetyl-CoA <=> Acetyl phosphate. Acetyl-CoA + Orthophosphate <=> CoA + Acetyl phosphate (R00230, EC 2.3.1.8). Catalysed by phosphate acetyltransferase: STRMOE7_26585.
Step 2: Acetyl phosphate <=> Acetate. ATP + Acetate <=> ADP + Acetyl phosphate (R00315, EC 2.7.2.1). Catalysed by acetate kinase: STRMOE7_26580.

Further reactions:
- L-Cysteate => Taurine. L-Cysteate <=> Taurine + CO2 (R01682, EC 4.1.1.15). Catalysed by glutamate decarboxylase: STRMOE7_21895.
- 2-Oxoglutarate + Taurine => L-Glutamate + Sulfoacetaldehyde. Taurine + 2-Oxoglutarate <=> Sulfoacetaldehyde + L-Glutamate (R01684, EC 2.6.1.55). Catalysed by taurine---2-oxoglutarate transaminase: STRMOE7_18715.
- L-Glutamate => 2-Oxoglutarate. L-Glutamate + NAD+ + H2O <=> 2-Oxoglutarate + Ammonia + NADH + H+ (R00243, EC 1.4.1.2). Catalysed by glutamate dehydrogenase: STRMOE7_15530.
- Taurine => 5-L-Glutamyl-taurine. (5-L-Glutamyl)-peptide + Taurine <=> Peptide + 5-L-Glutamyl-taurine (R01687, EC 2.3.2.2). Catalysed by gamma-glutamyltranspeptidase / glutathione hydrolase: STRMOE7_30970, STRMOE7_33025.
- Taurine => Aminoacetaldehyde + Sulfite. Taurine + 2-Oxoglutarate + Oxygen <=> Sulfite + Aminoacetaldehyde + Succinate + CO2 (R05320, EC 1.14.11.17). Catalysed by taurine dioxygenase: STRMOE7_13310.
- L-Alanine <=> Pyruvate. L-Alanine + NAD+ + H2O <=> Pyruvate + Ammonia + NADH + H+ (R00396, EC 1.4.1.1). Catalysed by alanine dehydrogenase: STRMOE7_09700.
- 3-Sulfino-L-alanine => Hypotaurine. 3-Sulfino-L-alanine <=> Hypotaurine + CO2 (R02466, EC 4.1.1.15). Catalysed by glutamate decarboxylase: STRMOE7_21895.

Modules complete in this genome:
- Phosphate acetyltransferase-acetate kinase pathway, acetyl-CoA => acetate (M00579)
